Pathway: Degradation of aromatic compounds - Allofrancisella frigidaquae
KEGG pathway afri01220
Organism: Allofrancisella frigidaquae (Prokaryotes > Bacteria > other Gammaproteobacteria > Allofrancisella)
Projected from a reference pathway through KEGG orthologs, so not all of it need apply to this organism.
Only part of this genome's gene assignments is listed here.
Class: Pathway map

Microorganisms are known to be capable of degrading diverse chemical substances including man-made chemicals in the environment that are mostly aromatic compounds. This diagram illustrates combination patterns of reaction modules for biodegradation of aromatic compounds, consisting of three main types of ring dihydroxylation modules, followed by meta- or ortho-cleavage modules, together with an optional preprocessing module for converting methyl group to carboxyl group on the aromatic ring.

Reactions
4-Hydroxy-2-oxopentanoate => Pyruvate + Acetaldehyde. Acetaldehyde + Pyruvate <=> 4-Hydroxy-2-oxopentanoate (R00750, EC 4.1.3.39). Catalysed by 4-hydroxy 2-oxovalerate aldolase: E3E15_01390.
